65058.66 (emmamglass/Bacterial_Pathogens_GENRE_Database): Glyoxylate and dicarboxylate metabolism
Organism: Corynebacterium ulcerans
7 reactions and 16 genes.
The model file names no subsystems; reactions are grouped by the subsystem or pathway that their identifiers have in BiGG, VMH, KEGG or MetaCyc, so a group may be only a fragment of its pathway.
The model names genes by KEGG entries, such as halj:G9465_17605. These are probably homologs, not this organism's own genes.

1. Formyltetrahydrofolate Hydrolase, EC 3.5.1.10
   H2O + 10-Formyltetrahydrofolate <=> Formate + H+ + Tetrahydrofolate  (cytosol)
   Genes: halj:G9465_17605

2. Nad+ Oxidoreductase, EC 1.17.1.9, 1.2.1.2
   NAD + Formate => NADH + CO2  (cytosol)
   Genes: jaj:EKL02_12705

3. Aminomethyltransferase, EC 1.4.4.2, 1.8.1.4, 2.1.2.10
   NAD + Glycine + Tetrahydrofolate <=> 5-10-Methylenetetrahydrofolate + NADH + CO2 + NH3  (cytosol)
   Genes: cun:Cul210932_1625 or dru:Desru_3401 or cue:CULC0102_1675 or lil:LA_2115 or cuc:CULC809_01541 or ehr:EHR_12850 or naj:B1756_10535 or cul:CULC22_00287

4. (2S)-ethylmalonyl-CoA epimerase, EC 5.1.99.1
   Ethylmalonyl-CoA <=> (2R)-ethylmalonyl-CoA  (cytosol)
   Genes: cul:CULC22_00915

5. Phosphoglycolate Phosphatase, Glyoxysomal, EC 3.1.3.18
   2-Phosphoglycolate + H2O => Phosphate + Glycolate  (cytosol)
   Genes: cgy:CGLY_10085 or cun:Cul210932_1665

6. (S)-2-Hydroxy-Acid Oxidase, EC 1.1.3.15
   Glycolate + O2 => Glyoxalate + H2O2  (cytosol)
   Genes: agv:OJF2_52760 or cdp:CD241_1149

7. CAT, EC 1.11.1.21, 1.11.1.6
   2 H2O2 => 2 H2O + O2  (cytosol)
   Genes: cul:CULC22_00223

Genes: cun:Cul210932_1625, dru:Desru_3401, cue:CULC0102_1675, lil:LA_2115, cuc:CULC809_01541, ehr:EHR_12850, naj:B1756_10535, cul:CULC22_00287, halj:G9465_17605, cul:CULC22_00915, agv:OJF2_52760, cdp:CD241_1149, cgy:CGLY_10085, cun:Cul210932_1665, cul:CULC22_00223, jaj:EKL02_12705